One subsystem of AGORA2 Streptococcus mutans SM6, a genome-scale metabolic model of Streptococcus mutans SM6, version 2.01: 4 reactions and 5 genes.

- NAD+ + All-trans-Retinol <-> H+ + NADH + All-trans-Retinal in the cytosol. Retinol Dehydrogenase (All-Trans) (EC 1.1.1.1, 1.1.1.105), encoded by SMU82_RS02975 or SMU82_RS05815.
- All-trans-Retinol <-> 11-cis-retinol in the cytosol. Retinol Isomerase (11-Cis) (EC 5.2.1.7), encoded by WP_002283208.1.
- Palmitoyl-CoA (n-C16:0CoA) + 11-cis-retinol <-> 11-Cis-Retinyl-Palmitate + CoA in the cytosol. Long-Chain-Alcohol O-Fatty-Acyltransferase (EC 2.3.1.75, 2.3.1.76, 2.3.1.135), encoded by pta or SMU82_RS00290.
- Acyl coenzyme A + All-trans-Retinol <-> Retinyl Ester + CoA + H+ in the cytosol. Acyl-CoA:retinol O-acyltransferase, encoded by SMU82_RS00290 or pta.

Genes: pta, SMU82_RS00290, SMU82_RS02975, SMU82_RS05815, WP_002283208.1

Subsystem: Vitamin A metabolism